Pathway: O-Antigen repeat unit biosynthesis - Corynebacterium diphtheriae 241
KEGG pathway cdp00542
Organism: Corynebacterium diphtheriae 241 (Prokaryotes > Bacteria > Actinomycetota > Corynebacterium)
Derived from the reference map by orthology, which does not show that the pathway is active here.
Class: Metabolism > Glycan biosynthesis and metabolism

[Genes]
- rfe (CD241_0952): putative UDP-N-acetylmuramyl pentapeptide phosphotransferase [K02851; EC 2.7.8.33, 2.7.8.35]
